Path2Models BMID000000141265: Glyoxylate and dicarboxylate metabolism
Organism: Geobacillus sp. (strain Y412MC10)
21 reactions and 43 genes.
The model assigns no subsystems; reactions are grouped by the KEGG pathway of their KEGG reaction, so a group may be only a fragment of its pathway. Arrows are two-way because the pipeline did not curate directions.

- H2O + cis-aconitate(3-) <=> isocitrate(3-) in the intracellular. isocitrate hydro-lyase (cis-aconitate-forming) (EC 4.2.1.3), encoded by GYMC10_0866.
- H2O + cis-aconitate(3-) <=> citrate in the intracellular. citrate hydro-lyase (cis-aconitate-forming) (EC 4.2.1.3, 4.2.1.4), encoded by GYMC10_0866 or MetaCyc_GH8K_890_MONOMER.
- H2O + acetyl-CoA(4-) + oxaloacetate <=> H(+) + CoA + citrate in the intracellular. acetyl-CoA:oxaloacetate C-acetyltransferase (thioester-hydrolysing) (EC 2.3.3.1, 2.3.3.3, 4.1.3.7), encoded by GYMC10_4928 or MetaCyc_GH8K_4979_MONOMER.
- H(+) + L-glutamine zwitterion + ADP + phosphate <=> NH4(+) + ATP + L-glutamate in the intracellular. L-Glutamate:ammonia ligase (ADP-forming) (EC 6.3.1.2), encoded by GYMC10_2361 or GYMC10_5083 or GYMC10_2662 or MetaCyc_GH8K_5134_MONOMER or MetaCyc_GH8K_2408_MONOMER.
- 2 H(+) + 2 reduced ferredoxin + 2-oxoglutarate + L-glutamine zwitterion <=> 2 oxidized ferredoxin + 2 L-glutamate in the intracellular. L-glutamate:ferredoxin oxidoreductase (transaminating) (EC 1.4.7.1), encoded by GYMC10_5354 or MetaCyc_GH8K_5413_MONOMER.
- glycine + (6S)-5,6,7,8-tetrahydrofolate + NAD(+) <=> NADH(2-) + CO(2) + NH4(+) + (6R)-5,10-methylenetetrahydrofolate in the intracellular. glycine synthase (EC 1.4.4.2, 1.8.1.4, 2.1.2.10), encoded by GYMC10_3643 or GYMC10_3644 or MetaCyc_GH8K_2451_MONOMER.
- H(+) + oxalate(2-) <=> CO(2) + formate in the intracellular. Oxalate carboxy-lyase (EC 4.1.1.2), encoded by GYMC10_4696 or MetaCyc_GH8K_4746_MONOMER.
- formate + NAD(+) <=> NADH(2-) + CO(2) in the intracellular. Formate:NAD+ oxidoreductase (EC 1.2.1.2), encoded by MetaCyc_GH8K_2554_MONOMER.
- H(+) + NADH(2-) + oxaloacetate <=> NAD(+) + (S)-malate in the intracellular. (S)-malate:NAD+ oxidoreductase (EC 1.1.1.299, 1.1.1.37, 1.1.1.38), encoded by GYMC10_4926 or MetaCyc_GH8K_4977_MONOMER.
- H(+) + NADH(2-) + glyoxylate <=> glycolate + NAD(+) in the intracellular. Glycolate:NAD+ oxidoreductase (EC 1.1.1.26, 1.1.1.29, 1.1.1.79), encoded by GYMC10_5631 or GYMC10_5632.
- hydrogen peroxide + glyoxylate <=> glycolate + dioxygen in the intracellular. Glycolate:oxygen 2-oxidoreductase (EC 1.1.3.-, 1.1.3.15), encoded by GYMC10_5631 or GYMC10_5632.
- H2O + 2-phosphonatoglycolate(3-) <=> glycolate + phosphate in the intracellular. 2-Phosphoglycolate phosphohydrolase (EC 3.1.3.18), encoded by GYMC10_1612 or GYMC10_2255.
- H(+) + NADPH + glyoxylate <=> glycolate + NADP(+) in the intracellular. glycolate:NADP+ oxidoreductase (EC 1.1.1.26, 1.1.1.79), encoded by GYMC10_5631 or GYMC10_5632.
- AH2 + glyoxylate <=> glycolate + an oxidized electron acceptor in the intracellular. glycolate:acceptor 2-oxidoreductase (EC 1.1.99.14), encoded by GYMC10_5631 or GYMC10_5632.
- 2 H(+) + 3-phospho-D-glycerate + 2-phosphonatoglycolate(3-) <=> D-ribulose 1,5-bisphosphate(4-) + dioxygen in the intracellular. D-Ribulose 1,5-bisphosphate oxygenase (EC 4.1.1.-, 4.1.1.39), encoded by GYMC10_2998.
- 2 H2O + dioxygen <=> 2 hydrogen peroxide in the intracellular. hydrogen-peroxide:hydrogen-peroxide oxidoreductase (EC 1.11.1.21, 1.11.1.6), encoded by GYMC10_3205 or GYMC10_3638 or GYMC10_5981 or GYMC10_6004 or MetaCyc_GH8K_2648_MONOMER or MetaCyc_GH8K_3252_MONOMER or MetaCyc_GH8K_3685_MONOMER or MetaCyc_GH8K_5008_MONOMER or MetaCyc_GH8K_6079_MONOMER or MetaCyc_GH8K_6102_MONOMER.
- H2O + 10-formyltetrahydrofolate(2-) <=> H(+) + formate + (6S)-5,6,7,8-tetrahydrofolate in the intracellular. 10-Formyltetrahydrofolate amidohydrolase (EC 3.5.1.10), encoded by GYMC10_5223 or MetaCyc_GH8K_5276_MONOMER.
- (6R)-5,10-methylenetetrahydrofolate + H2O + glycine <=> L-serine + (6S)-5,6,7,8-tetrahydrofolate in the intracellular. 5,10-Methylenetetrahydrofolate:glycine hydroxymethyltransferase (EC 2.1.2.1), encoded by GYMC10_5917 or GYMC10_3644 or MetaCyc_GH8K_6015_MONOMER.
- L-serine + glyoxylate <=> glycine + 3-hydroxypyruvate in the intracellular. L-Serine:glyoxylate aminotransferase (EC 2.6.1.45), encoded by GYMC10_5917.
- H(+) + 3-phospho-D-glycerate + ADP <=> D-glycerate + ATP in the intracellular. ATP:(R)-glycerate 3-phosphotransferase (EC 2.7.1.31), encoded by GYMC10_6071 or MetaCyc_GH8K_6169_MONOMER.
- pyruvate + glyoxylate <=> 4-hydroxy-2-oxoglutarate(2-) in the intracellular. 4-hydroxy-2-oxoglutarate glyoxylate-lyase (pyruvate-forming) (EC 4.1.1.3, 4.1.2.14, 4.1.3.16), encoded by GYMC10_4826 or GYMC10_5049 or GYMC10_5576.

Genes: GYMC10_0866, MetaCyc_GH8K_890_MONOMER, GYMC10_4928, MetaCyc_GH8K_4979_MONOMER, GYMC10_4926, MetaCyc_GH8K_4977_MONOMER, GYMC10_2361, GYMC10_5083, GYMC10_2662, MetaCyc_GH8K_5134_MONOMER, MetaCyc_GH8K_2408_MONOMER, GYMC10_6071, MetaCyc_GH8K_6169_MONOMER, GYMC10_5917, GYMC10_3644, MetaCyc_GH8K_6015_MONOMER, GYMC10_4826, GYMC10_5049, GYMC10_5576, GYMC10_5223, MetaCyc_GH8K_5276_MONOMER, GYMC10_5631, GYMC10_5632, GYMC10_4696, MetaCyc_GH8K_4746_MONOMER, GYMC10_2998, GYMC10_1612, GYMC10_2255, GYMC10_3643, MetaCyc_GH8K_2451_MONOMER, GYMC10_3205, GYMC10_3638, GYMC10_5981, GYMC10_6004, MetaCyc_GH8K_2648_MONOMER, MetaCyc_GH8K_3252_MONOMER, MetaCyc_GH8K_3685_MONOMER, MetaCyc_GH8K_5008_MONOMER, MetaCyc_GH8K_6079_MONOMER, MetaCyc_GH8K_6102_MONOMER, GYMC10_5354, MetaCyc_GH8K_5413_MONOMER, MetaCyc_GH8K_2554_MONOMER